Generic genome-scale metabolic model of Homo sapiens (QuantitativeBiology/ai-hackathon-humangem): Transport reactions (part 12 of 23)
Organism: Homo sapiens
4018 reactions and 538 genes.

1642. Transport of Pristanal, Peroxisomal (MAR01645)
   2(S)-pristanal [peroxisome] <=> 2(S)-pristanal [cytosol]

1643. Transport of Pristanic Acid, Peroxisomal (MAR01648), EC 1.13.11.27
   (2S)-pristanic acid [peroxisome] <=> (2S)-pristanic acid [cytosol]

1644. Transport (ATP-Dependent) into Extracellular Space (MAR11966)
   ATP [cytosol] + H2O [cytosol] + (2S)-pristanic acid [cytosol] => ADP [cytosol] + H+ [cytosol] + Pi [cytosol] + (2S)-pristanic acid [extracellular]
   Evidence: PMID 9831619, 5555776, 23104810

1645. transport of cholate (cytosol to peroxisome) (MAR01665), EC 6.2.1.7
   cholate [peroxisome] => cholate [cytosol]
   Genes: SLC27A5
   Evidence: PMID 12543708

1646. transport of 5beta-cholestane-3alpha,7alpha-diol (cytosol to mitochondria) (MAR01679)
   5beta-cholestane-3alpha,7alpha-diol [cytosol] <=> 5beta-cholestane-3alpha,7alpha-diol [mitochondria]
   Evidence: PMID 12543708

1647. Pyridoxamine 5'-Phosphate Transport via Diffusion, Mitochondrial (MAR01680)
   pyridoxamine-phosphate [cytosol] <=> pyridoxamine-phosphate [mitochondria]
   Evidence: PMID 6263901, 7174673

1648. Pyridoxal 5'-Phosphate Transport via Diffusion, Mitochondrial (MAR01683)
   pyridoxal-phosphate [cytosol] <=> pyridoxal-phosphate [mitochondria]
   Evidence: PMID 6263901, 7174673

1649. 13-Cis-Retinoic Acid Transport, Nuclear (MAR01688), EC 2.4.2.2
   13-cis-retinoate [cytosol] <=> 13-cis-retinoate [nucleus]
   Evidence: PMID 1503811

1650. transport of 3alpha,7alpha-dihydroxy-5beta-cholestanate (cytosol to mitochondria) (MAR01694), EC 2.3.1.176, 2.3.1.16
   3alpha,7alpha-dihydroxy-5beta-cholestanate [cytosol] <=> 3alpha,7alpha-dihydroxy-5beta-cholestanate [mitochondria]
   Genes: ACAA1 or HADHB or MYO5B or ACAA2
   Evidence: PMID 12543708

1651. Lipid, Flip-Flop Intracellular Transport (MAR00221), EC 4.1.1.34
   3alpha,7alpha-dihydroxy-5beta-cholestanate [mitochondria] <=> 3alpha,7alpha-dihydroxy-5beta-cholestanate [peroxisome]
   Evidence: PMID 12840657

1652. transport of 3alpha,7alpha-dihydroxy-5beta-cholestanate (cytosol to endoplasmic reticulum) (MAR01695)
   3alpha,7alpha-dihydroxy-5beta-cholestanate [cytosol] <=> 3alpha,7alpha-dihydroxy-5beta-cholestanate [endoplasmic reticulum]
   Evidence: PMID 12543708

1653. transport of 3alpha,7alpha-dihydroxy-5beta-cholestanate (cytosol to peroxisome) (MAR01696)
   3alpha,7alpha-dihydroxy-5beta-cholestanate [cytosol] + ATP [cytosol] + H2O [cytosol] => 3alpha,7alpha-dihydroxy-5beta-cholestanate [peroxisome] + ADP [cytosol] + H+ [cytosol] + Pi [cytosol]
   Genes: ABCD3
   Evidence: PMID 17173541

1654. Fatty Acid Retinol Efflux (MAR01698)
   retinyl-ester [cytosol] => retinyl-ester [extracellular]
   Evidence: PMID 1503811

1655. transport of 25(R)DHCA-CoA (cytosol to peroxisome) (MAR01701)
   25(R)DHCA-CoA [cytosol] <=> 25(R)DHCA-CoA [peroxisome]
   Evidence: PMID 12543708

1656. transport of 25(R)DHCA-CoA (endoplasmic reticulum to peroxisome) (MAR01702)
   25(R)DHCA-CoA [endoplasmic reticulum] + 2 ATP [endoplasmic reticulum] + 2 H2O [endoplasmic reticulum] => 25(R)DHCA-CoA [peroxisome] + 2 ADP [endoplasmic reticulum] + 2 H+ [endoplasmic reticulum] + 2 Pi [endoplasmic reticulum]
   Evidence: PMID 12543708, 17034878

1657. Fatty Acid Retinol Efflux (9-Cis) (MAR01705)
   fatty acid 9-cis-retinol [cytosol] => fatty acid 9-cis-retinol [extracellular]
   Evidence: PMID 1503811

1658. Ser/Thr Transport (from Golgi to Lysosome) (MAR01712)
   Protein-Linked Serine Or Threonine Residue (O-Glycosylation Site) [Golgi apparatus] <=> Protein-Linked Serine Or Threonine Residue (O-Glycosylation Site) [lysosome]
   Evidence: PMID 10811962, 11161786

1659. transport of chenodeoxycholoyl-CoA (cytosol to peroxisome) (MAR01717)
   chenodeoxycholoyl-CoA [cytosol] <=> chenodeoxycholoyl-CoA [peroxisome]
   Evidence: PMID 10884298, 6469982

1660. transport of chenodeoxycholoyl-CoA (cytosol to endoplasmic reticulum) (MAR01725)
   chenodeoxycholoyl-CoA [cytosol] <=> chenodeoxycholoyl-CoA [endoplasmic reticulum]
   Evidence: PMID 10884298, 6469982

1661. Bile Acid Intracellular Transport (MAR01733), EC 4.2.1.17
   taurochenodeoxycholate [extracellular] <=> taurochenodeoxycholate [cytosol]

1662. Bile Acid Intracellular Transport (MAR01734)
   taurochenodeoxycholate [peroxisome] <=> taurochenodeoxycholate [cytosol]

1663. transport of 5beta-cholestan-3alpha,7alpha,12alpha,24... (cytosol to mitochondria) (MAR01744)
   5beta-cholestan-3alpha,7alpha,12alpha,24(S)-tetrol [cytosol] => 5beta-cholestan-3alpha,7alpha,12alpha,24(S)-tetrol [mitochondria]
   Evidence: PMID 12543708

1664. transport of 5beta-cholestan-3alpha,7alpha,24(S)-triol (cytosol to mitochondria) (MAR01745)
   5beta-cholestan-3alpha,7alpha,24(S)-triol [cytosol] => 5beta-cholestan-3alpha,7alpha,24(S)-triol [mitochondria]
   Evidence: PMID 12543708

1665. transport of tetraHCA (cytosol to mitochondria) (MAR01752)
   tetraHCA [mitochondria] => tetraHCA [cytosol]
   Evidence: PMID 12543708

1666. transport of 3,7,24THCA (cytosol to mitochondria) (MAR01753)
   3,7,24THCA [mitochondria] => 3,7,24THCA [cytosol]
   Evidence: PMID 12543708

1667. transport of 25(R)TetraHCA-CoA (cytosol to peroxisome) (MAR01758)
   25(R)TetraHCA-CoA [cytosol] => 25(R)TetraHCA-CoA [peroxisome]
   Evidence: PMID 12543708

1668. transport of 3,7,24THCA-CoA (cytosol to peroxisome) (MAR01759)
   3,7,24THCA-CoA [cytosol] => 3,7,24THCA-CoA [peroxisome]
   Evidence: PMID 12543708

1669. transport of 27-hydroxycholesterol (cytosol to mitochondria) (MAR01764)
   26-hydroxycholesterol [cytosol] <=> 26-hydroxycholesterol [mitochondria]

1670. 27 Hydroxy Cholesterol Transport (MAR01824)
   26-hydroxycholesterol [endoplasmic reticulum] <=> 26-hydroxycholesterol [mitochondria]

1671. transport of 5beta-cholestane-3alpha,7alpha,12alpha,2... (cytosol to mitochondria) (MAR01772)
   5beta-cholestane-3alpha,7alpha,12alpha,26-tetrol [cytosol] <=> 5beta-cholestane-3alpha,7alpha,12alpha,26-tetrol [mitochondria]
   Evidence: PMID 12543708

1672. transport of 5beta-cholestane-3alpha,7alpha,26-triol (cytosol to mitochondria) (MAR01774)
   5beta-cholestane-3alpha,7alpha,26-triol [cytosol] => 5beta-cholestane-3alpha,7alpha,26-triol [mitochondria]
   Evidence: PMID 12543708

1673. Thiamine Triphosphate Transport in via Anion Antiport (MAR01793)
   3 H2O [extracellular] + thiamin-PPP [cytosol] => 3 H2O [cytosol] + thiamin-PPP [extracellular]
   Genes: SLC19A1
   Evidence: PMID 10542220, 14770311

1674. Fatty Acid Intracellular Transport (MAR01795)
   (5Z,8Z,11Z,14Z,17Z)-eicosapentaenoyl-CoA [cytosol] <=> (5Z,8Z,11Z,14Z,17Z)-eicosapentaenoyl-CoA [peroxisome]

1675. transport of 5beta-cholestan-3alpha,7alpha,1... (cytosol to endoplasmic reticulum) (MAR01809)
   5beta-cholestan-3alpha,7alpha,12alpha-triol [cytosol] <=> 5beta-cholestan-3alpha,7alpha,12alpha-triol [endoplasmic reticulum]

1676. Lipid, Flip-Flop Intracellular Transport (MAR01825)
   5beta-cholestane-3alpha,7alpha-diol [cytosol] <=> 5beta-cholestane-3alpha,7alpha-diol [endoplasmic reticulum]
   Evidence: PMID 12840657

1677. Lipid, Flip-Flop Intracellular Transport (MAR01826)
   7alpha,12alpha-dihydroxycholest-4-en-3-one [mitochondria] <=> 7alpha,12alpha-dihydroxycholest-4-en-3-one [endoplasmic reticulum]
   Evidence: PMID 12840657

1678. transport of 7alpha,12alpha-dihydroxycholest-4-en-3-one (cytosol to endoplasmic reticulum) (MAR01592)
   7alpha,12alpha-dihydroxycholest-4-en-3-one [endoplasmic reticulum] + ATP [endoplasmic reticulum] + H2O [endoplasmic reticulum] => 7alpha,12alpha-dihydroxycholest-4-en-3-one [cytosol] + ADP [endoplasmic reticulum] + H+ [endoplasmic reticulum] + Pi [endoplasmic reticulum]
   Evidence: PMID 12543708

1679. transport of 7alpha,12alpha-dihydroxycholest-4-en-3-one (cytosol to endoplasmic reticulum) (MAR01593)
   7alpha,12alpha-dihydroxycholest-4-en-3-one [cytosol] <=> 7alpha,12alpha-dihydroxycholest-4-en-3-one [endoplasmic reticulum]
   Evidence: PMID 12543708

1680. Transport of 7Alpha, 12Alpha-Dihydroxycholest-4-En-3-One, Active Transport (MAR11386)
   7alpha,12alpha-dihydroxycholest-4-en-3-one [cytosol] + ATP [cytosol] + H2O [cytosol] => 7alpha,12alpha-dihydroxycholest-4-en-3-one [extracellular] + ADP [cytosol] + H+ [cytosol] + Pi [cytosol]
   Genes: ABCB11 or ABCC3 or ABCC11
   Evidence: PMID 19498215

1681. Cholesterol Ester Transporter (MAR01827)
   cholesterol-ester pool [extracellular] <=> cholesterol-ester pool [cytosol]
   Evidence: PMID 12840657

1682. Cholesterol Ester Transporter (MAR01828)
   Cholesterol Ester [extracellular] <=> Cholesterol Ester [cytosol]
   Evidence: PMID 12840657

1683. 24 Trihydroxy Cholesterol Transport (MAR01829), EC 6.2.1.7
   cholest-5-ene-3beta,7alpha,24(S)-triol [endoplasmic reticulum] <=> cholest-5-ene-3beta,7alpha,24(S)-triol [cytosol]

1684. 24 Trihydroxy Cholesterol Transport (MAR01849), EC 6.2.1.7
   cholest-5-ene-3beta,7alpha,24(S)-triol [cytosol] <=> cholest-5-ene-3beta,7alpha,24(S)-triol [extracellular]

1685. 25 Trihydroxy Cholesterol Transport (MAR01851), EC 6.2.1.7
   cholest-5-ene-3beta,7alpha,25-triol [endoplasmic reticulum] <=> cholest-5-ene-3beta,7alpha,25-triol [cytosol]

1686. 25 Trihydroxy Cholesterol Transport (MAR01856), EC 6.2.1.7
   cholest-5-ene-3beta,7alpha,25-triol [cytosol] <=> cholest-5-ene-3beta,7alpha,25-triol [extracellular]

1687. transport of chenodiol (cytosol to endoplasmic reticulum) (MAR01854)
   chenodiol [cytosol] <=> chenodiol [endoplasmic reticulum]
   Evidence: PMID 15975683

1688. transport of taurocholate (cytosol to extracellular) (MAR01855)
   Na+ [extracellular] + taurocholate [extracellular] => Na+ [cytosol] + taurocholate [cytosol]
   Genes: SLC10A1
   Evidence: PMID 6469982

1689. 27 Trihydroxy Cholesterol Transport (MAR01858)
   cholest-5-ene-3beta,7alpha,27-triol [endoplasmic reticulum] <=> cholest-5-ene-3beta,7alpha,27-triol [cytosol]

1690. 27 Trihydroxy Cholesterol Transport (MAR01860)
   cholest-5-ene-3beta,7alpha,27-triol [cytosol] <=> cholest-5-ene-3beta,7alpha,27-triol [extracellular]

1691. transport of cholesterol-STAR (cytosol to mitochondria) (MAR01925)
   cholesterol-STAR [cytosol] <=> cholesterol-STAR [mitochondria]

1692. transport of isocaproic-aldehyde (cytosol to mitochondria) (MAR01930)
   isocaproic-aldehyde [mitochondria] => isocaproic-aldehyde [cytosol]

1693. 4-Methylpentanal Transport, Endoplasmatic Reticulum (MAR00049)
   isocaproic-aldehyde [cytosol] <=> isocaproic-aldehyde [endoplasmic reticulum]
   Evidence: PMID 8428987

1694. transport of isocaproic-aldehyde (cytosol to extracellular) (MAR08100)
   isocaproic-aldehyde [cytosol] <=> isocaproic-aldehyde [extracellular]

1695. transport of pregnenolone (cytosol to mitochondria) (MAR01936)
   pregnenolone [cytosol] <=> pregnenolone [mitochondria]

1696. transport of pregnenolone (cytosol to endoplasmic reticulum) (MAR01937)
   pregnenolone [cytosol] <=> pregnenolone [endoplasmic reticulum]

1697. transport of 11-deoxycortisol (cytosol to mitochondria) (MAR01994)
   11-deoxycortisol [cytosol] => 11-deoxycortisol [mitochondria]
   Evidence: PMID 15583024

1698. transport of cortisol (cytosol to mitochondria) (MAR01997)
   cortisol [cytosol] <=> cortisol [mitochondria]

1699. transport of cortisol (cytosol to endoplasmic reticulum) (MAR01998)
   cortisol [cytosol] <=> cortisol [endoplasmic reticulum]

1700. transport of 11-deoxycorticosterone (cytosol to mitochondria) (MAR02008)
   11-deoxycorticosterone [cytosol] => 11-deoxycorticosterone [mitochondria]
   Evidence: PMID 15583024

1701. transport of aldosterone (cytosol to mitochondria) (MAR02012)
   aldosterone [mitochondria] => aldosterone [cytosol]

1702. transport of aldosterone (cytosol to extracellular) (MAR02013)
   aldosterone [cytosol] <=> aldosterone [extracellular]

1703. transport of estrone (cytosol to endoplasmic reticulum) (MAR02039)
   estrone [cytosol] <=> estrone [endoplasmic reticulum]

1704. transport of estrone (cytosol to lysosome) (MAR02040)
   estrone [cytosol] <=> estrone [lysosome]

1705. transport of estrone-2,3-quinone (cytosol to mitochondria) (MAR02065)
   estrone-2,3-quinone [cytosol] <=> estrone-2,3-quinone [mitochondria]

1706. transport of estrone-2,3-quinone (cytosol to endoplasmic reticulum) (MAR02066)
   estrone-2,3-quinone [cytosol] <=> estrone-2,3-quinone [endoplasmic reticulum]

1707. transport of estrone-2,3-quinone (cytosol to peroxisome) (MAR02067)
   estrone-2,3-quinone [cytosol] <=> estrone-2,3-quinone [peroxisome]

1708. transport of estrone-3,4-quinone (cytosol to mitochondria) (MAR02080)
   estrone-3,4-quinone [cytosol] <=> estrone-3,4-quinone [mitochondria]

1709. transport of estrone-3,4-quinone (cytosol to endoplasmic reticulum) (MAR02081)
   estrone-3,4-quinone [cytosol] <=> estrone-3,4-quinone [endoplasmic reticulum]

1710. transport of estrone-3,4-quinone (cytosol to peroxisome) (MAR02082)
   estrone-3,4-quinone [cytosol] <=> estrone-3,4-quinone [peroxisome]

1711. transport of 4-hydroxy-17beta-estradiol (cytosol to lysosome) (MAR02087)
   4-hydroxy-17beta-estradiol [cytosol] <=> 4-hydroxy-17beta-estradiol [lysosome]

1712. transport of 17beta-estradiol-3,4-semiquinone (cytosol to lysosome) (MAR02090)
   17beta-estradiol-3,4-semiquinone [cytosol] <=> 17beta-estradiol-3,4-semiquinone [lysosome]

1713. transport of 17beta-estradiol-3,4-quinone (cytosol to endoplasmic reticulum) (MAR02092)
   17beta-estradiol-3,4-quinone [cytosol] <=> 17beta-estradiol-3,4-quinone [endoplasmic reticulum]

1714. transport of 17beta-estradiol-3,4-quinone (cytosol to peroxisome) (MAR02093)
   17beta-estradiol-3,4-quinone [cytosol] <=> 17beta-estradiol-3,4-quinone [peroxisome]

1715. transport of 17beta-estradiol-3,4-quinone (cytosol to mitochondria) (MAR02094)
   17beta-estradiol-3,4-quinone [cytosol] + H+ [inner mitochondria] => 17beta-estradiol-3,4-quinone [mitochondria] + H+ [mitochondria]

1716. transport of 17beta-estradiol-2,3-semiquinone (cytosol to lysosome) (MAR02101)
   17beta-estradiol-2,3-semiquinone [cytosol] <=> 17beta-estradiol-2,3-semiquinone [lysosome]

1717. transport of 17beta-estradiol-2,3-quinone (cytosol to endoplasmic reticulum) (MAR02103)
   17beta-estradiol-2,3-quinone [cytosol] <=> 17beta-estradiol-2,3-quinone [endoplasmic reticulum]

1718. transport of 17beta-estradiol-2,3-quinone (cytosol to peroxisome) (MAR02104)
   17beta-estradiol-2,3-quinone [cytosol] <=> 17beta-estradiol-2,3-quinone [peroxisome]

1719. transport of 17beta-estradiol-2,3-quinone (cytosol to mitochondria) (MAR02105)
   17beta-estradiol-2,3-quinone [cytosol] <=> 17beta-estradiol-2,3-quinone [mitochondria]

1720. transport of acetone (mitochondria to cytosol) (MAR02222)
   acetone [mitochondria] <=> acetone [cytosol]

1721. transport of acetone (cytosol to extracellular) (MAR08364)
   acetone [extracellular] <=> acetone [cytosol]

1722. Transport Reaction (MAR02223)
   arachidonate [lysosome] => arachidonate [endoplasmic reticulum]
   Evidence: PMID 11023036, 12739169, 12856180, 12883891, 1554704, 18021224, 4553030, 793184, 8725559, 8781017

1723. Transport Reaction (MAR02224)
   palmitate [lysosome] => palmitate [endoplasmic reticulum]
   Evidence: PMID 11023036, 12739169, 12856180, 12883891, 1554704, 18021224, 4553030, 793184, 8725559, 8781017

1724. transport of stearidonic acid (lysosome to endoplasmic reticulum) (MAR02272)
   stearidonic acid [lysosome] => stearidonic acid [endoplasmic reticulum]
   Genes: SLC27A5
   Evidence: PMID 11023036, 12739169, 12856180, 12883891, 1554704, 18021224, 4553030, 793184, 8725559, 8781017

1725. Vesicular Transport (MAR02273)
   linoleate [lysosome] => linoleate [endoplasmic reticulum]
   Evidence: PMID 11023036, 12739169, 12856180, 12883891, 1554704, 18021224, 4553030, 793184, 8725559, 8781017

1726. Postulated Transport Reaction (MAR02274)
   lanosterol [endoplasmic reticulum] => lanosterol [peroxisome]
   Evidence: PMID 11023036, 12739169, 12856180, 12883891, 1554704, 18021224, 4553030, 793184, 8725559, 8781017

1727. Postulated Transport Reaction (MAR02275)
   choloyl-CoA [endoplasmic reticulum] <=> choloyl-CoA [cytosol]
   Evidence: PMID 10884298, 6469982

1728. Postulated Transport Reaction (MAR02291)
   3alpha,7alpha-dihydroxy-5beta-cholest-24-enoyl-CoA [mitochondria] <=> 3alpha,7alpha-dihydroxy-5beta-cholest-24-enoyl-CoA [cytosol]
   Evidence: PMID 10884298, 6469982

1729. Vesicular Transport (MAR02316), EC 3.1.1.13
   gamma-linolenate [lysosome] => gamma-linolenate [endoplasmic reticulum]
   Evidence: PMID 11023036, 12739169, 12856180, 12883891, 1554704, 18021224, 4553030, 793184, 8725559, 8781017

1730. Vesicular Transport (MAR02318), EC 3.1.1.13
   oleate [lysosome] => oleate [endoplasmic reticulum]
   Evidence: PMID 11023036, 12739169, 12856180, 12883891, 1554704, 18021224, 4553030, 793184, 8725559, 8781017

1731. Vesicular Transport (MAR02320), EC 3.1.1.13
   palmitolate [lysosome] => palmitolate [endoplasmic reticulum]
   Evidence: PMID 11023036, 12739169, 12856180, 12883891, 1554704, 18021224, 4553030, 793184, 8725559, 8781017

1732. Vesicular Transport (MAR02333)
   linolenate [lysosome] => linolenate [endoplasmic reticulum]
   Evidence: PMID 11023036, 12739169, 12856180, 12883891, 1554704, 18021224, 4553030, 793184, 8725559, 8781017

1733. Vesicular Transport (MAR02335)
   dihomo-gamma-linolenate [lysosome] => dihomo-gamma-linolenate [endoplasmic reticulum]
   Evidence: PMID 11023036, 12739169, 12856180, 12883891, 1554704, 18021224, 4553030, 793184, 8725559, 8781017

1734. transport of formaldehyde (cytosol to extracellular) (MAR02346)
   formaldehyde [extracellular] <=> formaldehyde [cytosol]

1735. transport of formaldehyde (cytosol to peroxisome) (MAR03867)
   formaldehyde [cytosol] <=> formaldehyde [peroxisome]

1736. transport of formaldehyde (cytosol to lysosome) (MAR08531)
   formaldehyde [cytosol] <=> formaldehyde [lysosome]

1737. transport of formaldehyde (cytosol to mitochondria) (MAR08532)
   formaldehyde [cytosol] <=> formaldehyde [mitochondria]

1738. Facilitated Diffusion (MAR02351), EC 4.2.1.1
   Pi [cytosol] => Pi [extracellular]
   Genes: XPR1
   Evidence: PMID 10938543, 11493685, 12713833, 12747791, 14640555, 17259996, 17504134, 17826101, 7011879, 7672338

1739. Active Transport (MAR02360), EC 3.4.19.9
   thioredoxin [cytosol] => thioredoxin [mitochondria]
   Evidence: PMID 12930836, 16288981, 911815

1740. Postulated Transport Reaction (MAR02379), EC 2.3.1.86
   palmitoleoyl-CoA [cytosol] <=> palmitoleoyl-CoA [mitochondria]

1741. Utilized Transport (MAR02382), EC 1.8.1.9
   GSH [cytosol] => GSH [extracellular]
   Evidence: PMID 15845416

1742. ATP-Binding Cassette (ABC) Tcdb:3.A.1.211.1 (MAR02385), EC 1.3.1.27
   ATP [cytosol] + H2O [cytosol] + Gm4-Pool [cytosol] => ADP [cytosol] + H+ [cytosol] + Pi [cytosol] + Gm4-Pool [extracellular]
   Genes: ABCA1
   Evidence: PMID 16858612

1743. transport of (6Z,9Z,12Z,15Z,18Z)-tetracosapentaenoyl-CoA (cytosol to peroxisome) (MAR02407)
   (6Z,9Z,12Z,15Z,18Z)-tetracosapentaenoyl-CoA [cytosol] <=> (6Z,9Z,12Z,15Z,18Z)-tetracosapentaenoyl-CoA [peroxisome]
   Genes: ABCD1

1744. transport of (4Z,7Z,10Z,13Z,16Z)-docosapentaenoyl-CoA (cytosol to peroxisome) (MAR02412)
   (4Z,7Z,10Z,13Z,16Z)-docosapentaenoyl-CoA [cytosol] <=> (4Z,7Z,10Z,13Z,16Z)-docosapentaenoyl-CoA [peroxisome]

1745. Utilized Transport (MAR02479)
   gamma-linolenoyl-CoA [cytosol] <=> gamma-linolenoyl-CoA [endoplasmic reticulum]
   Evidence: PMID 10049700, 10574970, 11389679, 11557028, 11564694, 12824232, 12930836, 14574404, 16288981, 911815

1746. Utilized Transport (MAR02481)
   dihomo-gamma-linolenoyl-CoA [cytosol] <=> dihomo-gamma-linolenoyl-CoA [endoplasmic reticulum]
   Evidence: PMID 10049700, 10574970, 11389679, 11557028, 11564694, 12824232, 12930836, 14574404, 16288981, 911815

1747. transport of (6Z,9Z,12Z,15Z,18Z,21Z)... (cytosol to peroxisome) (MAR02509)
   (6Z,9Z,12Z,15Z,18Z,21Z)-tetracosahexaenoyl-CoA [cytosol] <=> (6Z,9Z,12Z,15Z,18Z,21Z)-tetracosahexaenoyl-CoA [peroxisome]
   Genes: ABCD1

1748. transport of (4Z,7Z,10Z,13Z,16Z,19Z)-docosahexaenoyl-CoA (cytosol to peroxisome) (MAR02514)
   (4Z,7Z,10Z,13Z,16Z,19Z)-docosahexaenoyl-CoA [cytosol] <=> (4Z,7Z,10Z,13Z,16Z,19Z)-docosahexaenoyl-CoA [peroxisome]

1749. transport of 5-oxo-EPE (cytosol to peroxisome) (MAR02547)
   5-oxo-EPE [cytosol] <=> 5-oxo-EPE [peroxisome]

1750. transport of leukotriene B5 (cytosol to endoplasmic reticulum) (MAR02554)
   leukotriene B5 [cytosol] <=> leukotriene B5 [endoplasmic reticulum]

1751. transport of propanoyl-CoA (cytosol to peroxisome) (MAR03008)
   ATP [cytosol] + H2O [cytosol] + propanoyl-CoA [cytosol] => ADP [cytosol] + H+ [cytosol] + Pi [cytosol] + propanoyl-CoA [peroxisome]
   Genes: IDH3G or PDZD4 or ABCD1 or BCAP31
   Evidence: PMID 18619829

1752. transport of propanoyl-CoA (cytosol to peroxisome) (MAR05362)
   propanoyl-CoA [cytosol] <=> propanoyl-CoA [peroxisome]

1753. transport of (13Z)-eicosenoyl-CoA (cytosol to peroxisome) (MAR03017)
   (13Z)-eicosenoyl-CoA [cytosol] + ATP [cytosol] + H2O [cytosol] => (13Z)-eicosenoyl-CoA [peroxisome] + ADP [cytosol] + H+ [cytosol] + Pi [cytosol]
   Genes: IDH3G or PDZD4 or ABCD1 or PNCK or BCAP31
   Evidence: PMID 18619829

1754. transport of tricosanoyl-CoA (cytosol to peroxisome) (MAR03018)
   tricosanoyl-CoA [cytosol] <=> tricosanoyl-CoA [peroxisome]
   Genes: ABCD1

1755. transport of (15Z)-tetracosenoyl-CoA (cytosol to peroxisome) (MAR03020)
   (15Z)-tetracosenoyl-CoA [cytosol] => (15Z)-tetracosenoyl-CoA [peroxisome]
   Genes: ABCD1

1756. transport of 12,15,18,21-tetracosatetraenoyl-CoA (cytosol to peroxisome) (MAR03021)
   12,15,18,21-tetracosatetraenoyl-CoA [cytosol] <=> 12,15,18,21-tetracosatetraenoyl-CoA [peroxisome]
   Genes: ABCD1

1757. transport of hexacosanoyl-CoA (cytosol to peroxisome) (MAR03022)
   hexacosanoyl-CoA [cytosol] <=> hexacosanoyl-CoA [peroxisome]
   Genes: ABCD1
   Evidence: PMID 18757502

1758. transport of hexacosenoyl-CoA (cytosol to peroxisome) (MAR03023)
   hexacosenoyl-CoA [cytosol] => hexacosenoyl-CoA [peroxisome]
   Genes: ABCD1

1759. transport of (9Z,12Z,15Z,18Z,21Z)... (cytosol to peroxisome) (MAR03024)
   (9Z,12Z,15Z,18Z,21Z)-tetracosapentaenoyl-CoA [cytosol] <=> (9Z,12Z,15Z,18Z,21Z)-tetracosapentaenoyl-CoA [peroxisome]
   Genes: ABCD1

1760. transport of (9Z,12Z,15Z,18Z)-tetracosatetraenoyl-CoA (cytosol to peroxisome) (MAR03025)
   (9Z,12Z,15Z,18Z)-tetracosatetraenoyl-CoA [cytosol] <=> (9Z,12Z,15Z,18Z)-tetracosatetraenoyl-CoA [peroxisome]
   Genes: ABCD1

1761. transport of acetyl-CoA (cytosol to peroxisome) (MAR03106)
   acetyl-CoA [cytosol] <=> acetyl-CoA [peroxisome]

1762. transport of ADP and AMP (cytosol to peroxisome) (MAR03473)
   ADP [cytosol] + AMP [peroxisome] <=> ADP [peroxisome] + AMP [cytosol]
   Genes: SLC25A17
   Evidence: PMID 12445829, 16756494, 22185573

1763. transport of 4(R),8-dimethyl-nonanoyl-CoA (cytosol to peroxisome) (MAR03517), EC 1.5.1.10
   4(R),8-dimethyl-nonanoyl-CoA [cytosol] <=> 4(R),8-dimethyl-nonanoyl-CoA [peroxisome]
   Genes: SCP2
   Evidence: PMID 1703300

1764. transport of 2-methyl-3-oxopropanoate (cytosol to mitochondria) (MAR03762)
   2-methyl-3-oxopropanoate [cytosol] <=> 2-methyl-3-oxopropanoate [mitochondria]

1765. transport of methylmalonate (cytosol to mitochondria) (MAR03789)
   methylmalonate [cytosol] <=> methylmalonate [mitochondria]

1766. transport of L-glutamate 5-semialdehyde (cytosol to mitochondria) (MAR03818)
   L-glutamate 5-semialdehyde [cytosol] <=> L-glutamate 5-semialdehyde [mitochondria]

1767. transport of sarcosine (cytosol to peroxisome) (MAR03850)
   sarcosine [cytosol] <=> sarcosine [peroxisome]
   Genes: PXMP2
   Evidence: PMID 19352492
   Note: PXMP2 forms a non-selective pore in the peroxisomal membrane; Pxmp2-/- mice keep part of this permeability (PMID:19352492)

1768. transport of D-lactate (cytosol to extracellular) (MAR03858)
   D-lactate [extracellular] + H+ [extracellular] => D-lactate [cytosol] + H+ [cytosol]
   Genes: SLC16A8 or SLC16A6 or SLC16A7 or SLC16A3 or SLC16A1 or SLC16A4 or SLC16A5

1769. transport of D-lactate (cytosol to mitochondria) (MAR08513)
   D-lactate [cytosol] + H+ [cytosol] <=> D-lactate [mitochondria] + H+ [mitochondria]
   Genes: SLC16A1

1770. transport of H2O2 (cytosol to mitochondria) (MAR03946)
   H2O2 [cytosol] <=> H2O2 [mitochondria]
   Genes: AQP8
   Evidence: PMID 22910329

1771. transport of H2O2 (cytosol to peroxisome) (MAR03947)
   H2O2 [cytosol] <=> H2O2 [peroxisome]
   Evidence: PMID 31129117, 31672544
   Note: No peroxiporin is known in the peroxisomal membrane and PXMP2 is not required; H2O2 crosses it without a known protein (PMID:31129117, human Flp-In T-REx 293 cells).

1772. transport of 6-phospho-D-gluconate (cytosol to endoplasmic reticulum) (MAR03953)
   6-phospho-D-gluconate [cytosol] <=> 6-phospho-D-gluconate [endoplasmic reticulum]

1773. transport of aminoacetone (cytosol to mitochondria) (MAR03954)
   aminoacetone [mitochondria] => aminoacetone [cytosol]

1774. Assumed Passive Diffusion into Extracellular Space (MAR11955)
   aminoacetone [extracellular] <=> aminoacetone [cytosol]

1775. transport of O2- (cytosol to extracellular) (MAR03959)
   O2- [cytosol] <=> O2- [extracellular]

1776. ATP phosphohydrolase (MAR03964)
   ATP + H2O => ADP + H+ + Pi  (cytosol)

1777. transport of chitobiose (extracellular to lysosome) (MAR03987)
   chitobiose [extracellular] => chitobiose [lysosome]
   Evidence: PMID 17267599

1778. transport of pyridoxal (cytosol to extracellular) (MAR04062)
   pyridoxal [cytosol] <=> pyridoxal [extracellular]
   Evidence: PMID 14977409, 4469603

1779. transport of pyridoxal-phosphate (cytosol to extracellular) (MAR04063)
   pyridoxal-phosphate [cytosol] <=> pyridoxal-phosphate [extracellular]
   Evidence: PMID 14977409

1780. transport of xanthurenate (cytosol to extracellular) (MAR04249)
   xanthurenate [cytosol] <=> xanthurenate [extracellular]
   Evidence: PMID 18124509, 6027578

1781. transport of nicotinamide D-ribonucleotide (cytosol to mitochondria) (MAR04266)
   nicotinamide D-ribonucleotide [cytosol] <=> nicotinamide D-ribonucleotide [mitochondria]

1782. NADPH:NAD+ oxidoreductase (MAR04271), EC 1.6.1.1, 7.1.1.1
   H+ [inner mitochondria] + NADH [mitochondria] + NADP+ [mitochondria] => H+ [mitochondria] + NAD+ [mitochondria] + NADPH [mitochondria]
   Genes: NNT
   Evidence: PMID 10216162, 12223207

1783. transport of deamido-NAD (cytosol to nucleus) (MAR04274)
   deamido-NAD [cytosol] <=> deamido-NAD [nucleus]

1784. transport of NH3 (cytosol to nucleus) (MAR04277)
   NH3 [cytosol] <=> NH3 [nucleus]

1785. transport of D-glucitol (cytosol to extracellular) (MAR04312)
   D-glucitol [cytosol] <=> D-glucitol [extracellular]
   Genes: ARCN1 or COPE or COPG2 or COPG1

1786. transport of D-glucitol (cytosol to Golgi apparatus) (MAR04313)
   D-glucitol [cytosol] <=> D-glucitol [Golgi apparatus]
   Genes: ARCN1 or COPE or COPG2 or COPG1

1787. transport of D-glucitol (cytosol to lysosome) (MAR04314)
   D-glucitol [cytosol] <=> D-glucitol [lysosome]
   Genes: ARCN1 or COPE or COPG2 or COPG1

1788. transport of methylimidazoleacetic acid (cytosol to extracellular) (MAR04432)
   methylimidazoleacetic acid [cytosol] <=> methylimidazoleacetic acid [extracellular]

1789. transport of hydroxypyruvate (cytosol to peroxisome) (MAR04469)
   hydroxypyruvate [cytosol] <=> hydroxypyruvate [peroxisome]
   Genes: PXMP2
   Evidence: PMID 19352492
   Note: PXMP2 forms a non-selective pore in the peroxisomal membrane; Pxmp2-/- mice keep part of this permeability (PMID:19352492)

1790. transport of CMP-N-acetylneuraminate (cytosol to nucleus) (MAR04535)
   CMP-N-acetylneuraminate [cytosol] <=> CMP-N-acetylneuraminate [nucleus]

1791. transport of 4alpha-hydroxytetrahydrobiopterin (cytosol to nucleus) (MAR04538)
   4alpha-hydroxytetrahydrobiopterin [cytosol] <=> 4alpha-hydroxytetrahydrobiopterin [nucleus]

1792. Transport of Acetylcarnitine from Peroxisomes to Cytosol (MAR04645)
   O-acetylcarnitine [peroxisome] <=> O-acetylcarnitine [cytosol]
   Genes: SLC25A20
   Evidence: PMID 10486279, 11257506

1793. O-Acetylcarnintine Transport into Mitochondria via Diffusion (MAR00060), EC 3.1.3.2
   O-acetylcarnitine [cytosol] <=> O-acetylcarnitine [mitochondria]
   Genes: SLC25A20
   Evidence: PMID 14598172, 977593

1794. Transport of O-Acetylcarnitine (MAR09912)
   Na+ [cytosol] + O-acetylcarnitine [cytosol] <=> Na+ [extracellular] + O-acetylcarnitine [extracellular]
   Genes: SLC22A5

1795. Transport of Acetyl Carnitine (MAR11250)
   O-acetylcarnitine [extracellular] <=> O-acetylcarnitine [cytosol]

1796. transport of phenylacetaldehyde (cytosol to mitochondria) (MAR04684)
   H+ [inner mitochondria] + phenylacetaldehyde [cytosol] => H+ [mitochondria] + phenylacetaldehyde [mitochondria]

1797. Intracellular Transport of Pacald (MAR11296)
   phenylacetaldehyde [cytosol] <=> phenylacetaldehyde [mitochondria]

1798. transport of pantetheine (cytosol to mitochondria) (MAR04720)
   pantetheine [cytosol] <=> pantetheine [mitochondria]

1799. transport of N-pantothenoylcysteine (cytosol to mitochondria) (MAR04729)
   N-pantothenoylcysteine [cytosol] <=> N-pantothenoylcysteine [mitochondria]

1800. transport of protoporphyrinogen IX (cytosol to mitochondria) (MAR04754)
   protoporphyrinogen IX [cytosol] => protoporphyrinogen IX [mitochondria]

1801. transport of protoporphyrin (cytosol to mitochondria) (MAR04756)
   protoporphyrin [cytosol] <=> protoporphyrin [mitochondria]

1802. transport of heme (cytosol to mitochondria) (MAR04760)
   heme [cytosol] <=> heme [mitochondria]
   Evidence: PMID 17785948

1803. Transport of Dimethylnonanoylcarnitine from Peroxisomes to Cytosol (MAR04782)
   4,8-dimethylnonanoylcarnitine [peroxisome] <=> 4,8-dimethylnonanoylcarnitine [cytosol]
   Genes: SLC25A20
   Evidence: PMID 11001805, 10486279, 11257506

1804. Transport of Docosapentenoylcoa into Peroxisomes (MAR04793)
   (4Z,7Z,10Z,13Z,16Z)-docosapentaenoyl-CoA [cytosol] + ATP [cytosol] + H2O [cytosol] => (4Z,7Z,10Z,13Z,16Z)-docosapentaenoyl-CoA [peroxisome] + ADP [cytosol] + H+ [cytosol] + Pi [cytosol]
   Genes: ABCD1 and ABCD2
   Evidence: PMID 18854420

1805. Transport of 13-Docosenoylcoa into Peroxisomes (MAR04803)
   ATP [cytosol] + H2O [cytosol] + 13-docosenoyl-CoA [cytosol] => ADP [cytosol] + H+ [cytosol] + Pi [cytosol] + 13-docosenoyl-CoA [peroxisome]
   Genes: ABCD1 and ABCD2
   Evidence: PMID 18854420

1806. Transport of Behenoylcoa into Peroxisomes (MAR04811)
   ATP [cytosol] + docosanoyl-CoA [cytosol] + H2O [cytosol] => ADP [cytosol] + docosanoyl-CoA [peroxisome] + H+ [cytosol] + Pi [cytosol]
   Genes: ABCD1 and ABCD2
   Evidence: PMID 18854420

1807. transport of AMP and ATP (cytosol to endoplasmic reticulum) (MAR04846)
   AMP [cytosol] + ATP [endoplasmic reticulum] <=> AMP [endoplasmic reticulum] + ATP [cytosol]
   Evidence: PMID 14598172, 18406340, 9759482

1808. transport of adenine (cytosol to extracellular) (MAR04847)
   adenine [cytosol] <=> adenine [extracellular]
   Genes: SLC29A2
   Evidence: PMID 12838422, 168203, 3728675, 8438778, 12006583, 14747464, 16595656, 17187757, 17279066, 6778226, 7479738, 7419607, 1260500

1809. transport of dUMP (cytosol to mitochondria) (MAR04850)
   dUMP [mitochondria] => dUMP [cytosol]
   Evidence: PMID 12657464, 14519855, 16194150

1810. transport of dUMP (cytosol to nucleus) (MAR07859)
   dUMP [cytosol] <=> dUMP [nucleus]

1811. MAR20151
   CTP [cytosol] + dUMP [mitochondria] <=> CTP [mitochondria] + dUMP [cytosol]
   Genes: SLC25A36
   Evidence: PMID 25320081

1812. MAR20132
   CDP [mitochondria] + CTP [cytosol] <=> CDP [cytosol] + CTP [mitochondria]
   Genes: SLC25A36
   Evidence: PMID 25320081

1813. MAR20152
   CDP [cytosol] + UTP [mitochondria] <=> CDP [mitochondria] + UTP [cytosol]
   Genes: SLC25A33
   Evidence: PMID 25320081

1814. transport of UTP (cytosol to extracellular) (MAR04947)
   UTP [cytosol] <=> UTP [extracellular]
   Evidence: PMID 179827, 9305892

1815. transport of UTP (cytosol to nucleus) (MAR07796)
   UTP [cytosol] <=> UTP [nucleus]

1816. MAR20146
   CTP [cytosol] + UTP [mitochondria] <=> CTP [mitochondria] + UTP [cytosol]
   Genes: SLC25A36 or SLC25A33
   Evidence: PMID 25320081

1817. MAR20133
   CMP [mitochondria] + CTP [cytosol] <=> CMP [cytosol] + CTP [mitochondria]
   Genes: SLC25A36
   Evidence: PMID 25320081

1818. MAR20134
   CTP [cytosol] + dCTP [mitochondria] <=> CTP [mitochondria] + dCTP [cytosol]
   Genes: SLC25A36
   Evidence: PMID 25320081

1819. MAR20135
   CTP [cytosol] + dCDP [mitochondria] <=> CTP [mitochondria] + dCDP [cytosol]
   Genes: SLC25A36
   Evidence: PMID 25320081

1820. MAR20136
   CTP [cytosol] + dCMP [mitochondria] <=> CTP [mitochondria] + dCMP [cytosol]
   Genes: SLC25A36
   Evidence: PMID 25320081

1821. MAR20137
   CTP [cytosol] + GTP [mitochondria] <=> CTP [mitochondria] + GTP [cytosol]
   Genes: SLC25A36
   Evidence: PMID 25320081

1822. MAR20138
   CTP [cytosol] + GDP [mitochondria] <=> CTP [mitochondria] + GDP [cytosol]
   Genes: SLC25A36
   Evidence: PMID 25320081

1823. MAR20139
   CTP [cytosol] + GMP [mitochondria] <=> CTP [mitochondria] + GMP [cytosol]
   Genes: SLC25A36
   Evidence: PMID 25320081

1824. MAR20140
   CTP [cytosol] + dGTP [mitochondria] <=> CTP [mitochondria] + dGTP [cytosol]
   Genes: SLC25A36
   Evidence: PMID 25320081

1825. MAR20141
   CTP [cytosol] + dGDP [mitochondria] <=> CTP [mitochondria] + dGDP [cytosol]
   Genes: SLC25A36
   Evidence: PMID 25320081

1826. MAR20142
   CTP [cytosol] + dGMP [mitochondria] <=> CTP [mitochondria] + dGMP [cytosol]
   Genes: SLC25A36
   Evidence: PMID 25320081

1827. MAR20143
   CTP [cytosol] + ITP [mitochondria] <=> CTP [mitochondria] + ITP [cytosol]
   Genes: SLC25A36
   Evidence: PMID 25320081

1828. MAR20144
   CTP [cytosol] + IDP [mitochondria] <=> CTP [mitochondria] + IDP [cytosol]
   Genes: SLC25A36
   Evidence: PMID 25320081

1829. MAR20145
   CTP [cytosol] + IMP [mitochondria] <=> CTP [mitochondria] + IMP [cytosol]
   Genes: SLC25A36
   Evidence: PMID 25320081

1830. MAR20147
   CTP [cytosol] + UDP [mitochondria] <=> CTP [mitochondria] + UDP [cytosol]
   Genes: SLC25A36
   Evidence: PMID 25320081

1831. MAR20148
   CTP [cytosol] + UMP [mitochondria] <=> CTP [mitochondria] + UMP [cytosol]
   Genes: SLC25A36
   Evidence: PMID 25320081

1832. MAR20149
   CTP [cytosol] + dUTP [mitochondria] <=> CTP [mitochondria] + dUTP [cytosol]
   Genes: SLC25A36
   Evidence: PMID 25320081

1833. MAR20150
   CTP [cytosol] + dUDP [mitochondria] <=> CTP [mitochondria] + dUDP [cytosol]
   Genes: SLC25A36
   Evidence: PMID 25320081

1834. MAR20164
   CTP [cytosol] <=> CTP [mitochondria]
   Genes: SLC25A36 or SLC25A33
   Evidence: PMID 25320081

1835. transport of dUDP (cytosol to nucleus) (MAR07858)
   dUDP [cytosol] <=> dUDP [nucleus]

1836. MAR20163
   dUTP [cytosol] + UTP [mitochondria] <=> dUTP [mitochondria] + UTP [cytosol]
   Genes: SLC25A33
   Evidence: PMID 25320081

1837. MAR20153
   dCTP [cytosol] + UTP [mitochondria] <=> dCTP [mitochondria] + UTP [cytosol]
   Genes: SLC25A33
   Evidence: PMID 25320081

1838. MAR20154
   dCDP [cytosol] + UTP [mitochondria] <=> dCDP [mitochondria] + UTP [cytosol]
   Genes: SLC25A33
   Evidence: PMID 25320081

1839. MAR20155
   GTP [cytosol] + UTP [mitochondria] <=> GTP [mitochondria] + UTP [cytosol]
   Genes: SLC25A33
   Evidence: PMID 25320081

1840. MAR20156
   GDP [cytosol] + UTP [mitochondria] <=> GDP [mitochondria] + UTP [cytosol]
   Genes: SLC25A33
   Evidence: PMID 25320081

1841. MAR20157
   dGTP [cytosol] + UTP [mitochondria] <=> dGTP [mitochondria] + UTP [cytosol]
   Genes: SLC25A33
   Evidence: PMID 25320081

1842. MAR20158
   dGDP [cytosol] + UTP [mitochondria] <=> dGDP [mitochondria] + UTP [cytosol]
   Genes: SLC25A33
   Evidence: PMID 25320081

1843. MAR20159
   ITP [cytosol] + UTP [mitochondria] <=> ITP [mitochondria] + UTP [cytosol]
   Genes: SLC25A33
   Evidence: PMID 25320081

1844. transport of ITP (cytosol to mitochondria) (MAR07897)
   ITP [cytosol] <=> ITP [mitochondria]

1845. MAR20160
   dTTP [cytosol] + UTP [mitochondria] <=> dTTP [mitochondria] + UTP [cytosol]
   Genes: SLC25A33
   Evidence: PMID 25320081

1846. Transport of dTTP into Mitochondria (MAR08301)
   dTTP [cytosol] <=> dTTP [mitochondria]
   Genes: SLC25A33
   Evidence: PMID 25320081

1847. MAR20161
   dTDP [cytosol] + UTP [mitochondria] <=> dTDP [mitochondria] + UTP [cytosol]
   Genes: SLC25A33
   Evidence: PMID 25320081

1848. MAR20162
   UDP [cytosol] + UTP [mitochondria] <=> UDP [mitochondria] + UTP [cytosol]
   Genes: SLC25A33
   Evidence: PMID 25320081

1849. MAR20166
   UTP [cytosol] <=> UTP [mitochondria]
   Genes: SLC25A36 or SLC25A33
   Evidence: PMID 25320081

1850. transport of UMP (cytosol to Golgi apparatus) (MAR00917)
   UMP [cytosol] => UMP [Golgi apparatus]

1851. transport of UDP-galactose and UMP (cytosol to Golgi apparatus) (MAR00918)
   UDP-galactose [cytosol] + UMP [Golgi apparatus] <=> UDP-galactose [Golgi apparatus] + UMP [cytosol]
   Genes: SLC35B4

1852. transport of UDP-xylose and UMP (cytosol to Golgi apparatus) (MAR04125)
   UDP-xylose [cytosol] + UMP [Golgi apparatus] <=> UDP-xylose [Golgi apparatus] + UMP [cytosol]

1853. transport of UDP-xylose and UMP (cytosol to endoplasmic reticulum) (MAR04126)
   UDP-xylose [endoplasmic reticulum] + UMP [cytosol] => UDP-xylose [cytosol] + UMP [endoplasmic reticulum]
   Evidence: PMID 9759482

1854. transport of UDP-glucose and UMP (cytosol to endoplasmic reticulum) (MAR04879)
   UDP-glucose [cytosol] + UMP [endoplasmic reticulum] <=> UDP-glucose [endoplasmic reticulum] + UMP [cytosol]
   Evidence: PMID 9759482

1855. transport of UDP-glucose (cytosol to endoplasmic reticulum) (MAR04878)
   UDP-glucose [cytosol] <=> UDP-glucose [endoplasmic reticulum]
   Evidence: PMID 7050120